Fatty Acid Metabolism in Serratia marcescens subsp marcescens Db11
Subsystem of EMBL GEMs Serratia marcescens subsp marcescens Db11, a genome-scale metabolic model of Serratia marcescens subsp marcescens Db11. It holds 4 reactions and 5 genes.
The model file names no subsystems; reactions are grouped by the subsystem or pathway that their identifiers have in BiGG, VMH, KEGG or MetaCyc, so a group may be only a fragment of its pathway.

- ATP + 7 Coenzyme A + 6 Flavin adenine dinucleotide oxidized + 6 H2O + 6 Nicotinamide adenine dinucleotide + Tetradecanoate (n-C14:0) → 7 Acetyl-CoA + AMP + 6 Flavin adenine dinucleotide reduced + 6 H+ + 6 Nicotinamide adenine dinucleotide - reduced + Diphosphate in the cytosol. Fatty acid oxidation (tetradecanoate), encoded by WP_025301664.1 and WP_025303115.1 and fadA and WP_025304929.1.
- ATP + 8 Coenzyme A + 7 Flavin adenine dinucleotide oxidized + 7 H2O + Hexadecanoate (n-C16:0) + 7 Nicotinamide adenine dinucleotide → 8 Acetyl-CoA + AMP + 7 Flavin adenine dinucleotide reduced + 7 H+ + 7 Nicotinamide adenine dinucleotide - reduced + Diphosphate in the cytosol. Fatty acid oxidation (n-C16:0), encoded by WP_025301664.1 and WP_025303115.1 and fadA and WP_025304929.1.
- ATP + 9 Coenzyme A + 8 Flavin adenine dinucleotide oxidized + 8 H2O + 8 Nicotinamide adenine dinucleotide + Octadecanoate (n-C18:0) → 9 Acetyl-CoA + AMP + 8 Flavin adenine dinucleotide reduced + 8 H+ + 8 Nicotinamide adenine dinucleotide - reduced + Diphosphate in the cytosol. Fatty acid oxidation (octadecanoate), encoded by WP_025301664.1 and WP_025303115.1 and fadA and WP_025304929.1.
- H2O + Phosphatidyl 1D myo inositol → 1,2-Diacyl-sn-glycerol (dihexadecanoyl, n-C16:0) + H+ + 1D-myo-Inositol 1-phosphate in the cytosol. PLCD, encoded by WP_025304270.1.